Styrene degradation in Belliella baltica (strain DSM 15883 / CIP 108006 / LMG 21964 / BA134)
Subsystem of Path2Models BMID000000142667, a genome-scale metabolic model of Belliella baltica (strain DSM 15883 / CIP 108006 / LMG 21964 / BA134). It holds 2 reactions and 2 genes.
The model assigns no subsystems; reactions are grouped by the KEGG pathway of their KEGG reaction, so a group may be only a fragment of its pathway. Arrows are two-way because the pipeline did not curate directions.

1. Homogentisate:oxygen 1,2-oxidoreductase (decyclizing), EC 1.13.11.5
   H(+) + 4-maleylacetoacetate ⇌ homogentisate + dioxygen  (intracellular)
   Genes: Belba_0335

2. 4-fumarylacetoacetate fumarylhydrolase, EC 3.7.1.2
   H2O + 4-fumarylacetoacetate(2-) ⇌ H(+) + acetoacetate + fumarate(2-)  (intracellular)
   Genes: Belba_3275

Genes: Belba_0335, Belba_3275